One subsystem of iCN718 strain model 470.774, a genome-scale metabolic model of Acinetobacter baumannii strain 470.774: 10 reactions and 8 genes.

reaction | equation | compartment | EC | gene rule | PMID
GTP cyclohydrolase II | GTP C10H12N5O14P3 + 3 H2O => 2 5 Diamino 6 hydroxy 4 5 phosphoribosylamino pyrimidine C9H14N5O8P + Formate + 2 H+ + Diphosphate | cytosol | - | ABAYE0096 or ABAYE0379 | -
Diaminohydroxyphosphoribosylaminopyrimidine deaminase | 2 5 Diamino 6 hydroxy 4 5 phosphoribosylamino pyrimidine C9H14N5O8P + H2O + H+ => 5-Amino-6-(5'-phosphoribosylamino)uracil + Ammonium | cytosol | - | ABAYE3546 | -
5-amino-6-(5-phosphoribosylamino)uracil reductase | 5-Amino-6-(5'-phosphoribosylamino)uracil + H+ + NADPH => 5-Amino-6-(5'-phosphoribitylamino)uracil + NADP+ | cytosol | 1.1.1.193 | ABAYE3546 | -
Pyrimidine phosphatase | 5-Amino-6-(5'-phosphoribitylamino)uracil + H2O => 4-(1-D-Ribitylamino)-5-aminouracil + Phosphate | cytosol | 3.1.3.-, 3.1.3.104 | - | -
Riboflavin synthase | 4-(1-D-Ribitylamino)-5-aminouracil + 3,4-dihydroxy-2-butanone 4-phosphate => 6,7-Dimethyl-8-(1-D-ribityl)lumazine + 2 H2O + Phosphate | cytosol | 2.5.1.78, 2.5.1.9 | ABAYE0095 | -
Riboflavin synthase | 2 6,7-Dimethyl-8-(1-D-ribityl)lumazine => 4-(1-D-Ribitylamino)-5-aminouracil + Riboflavin C17H20N4O6 | cytosol | 2.5.1.9 | ABAYE3544 | -
Riboflavin kinase | ATP C10H12N5O13P3 + Riboflavin C17H20N4O6 => ADP C10H12N5O10P2 + FMN C17H19N4O9P + H+ | cytosol | 2.7.1.26 | ABAYE3851 | -
FMN adenylyltransferase | ATP C10H12N5O13P3 + FMN C17H19N4O9P + H+ => FAD + Diphosphate | cytosol | 2.7.7.2 | ABAYE3851 | -
3,4-Dihydroxy-2-butanone-4-phosphate synthase | D-Ribulose 5-phosphate => 3,4-dihydroxy-2-butanone 4-phosphate + Formate + H+ | cytosol | 4.1.99.12 | ABAYE0096 or ABAYE2987 | -
Nicotinate-nucleotide dimethylbenzimidazole phosphoribosyltransferase | 5,6-Dimethylbenzimidazole + Nicotinate D-ribonucleotide => N1-(5-Phospho-alpha-D-ribosyl)-5,6-dimethylbenzimidazole + H+ + Nicotinate | cytosol | 2.4.2.21 | ABAYE1993 | -

Subsystem: Riboflavin metabolism